SRR9222218.asm1 (Gibbons-Lab/2021_microbiome_course_data): Valine, leucine, and isoleucine metabolism
Organism: an organism or community that the file does not name
19 reactions and 19 genes.
The model file names no subsystems; reactions are grouped by the subsystem or pathway that their identifiers have in BiGG, VMH, KEGG or MetaCyc, so a group may be only a fragment of its pathway.

- (R)-2,3-Dihydroxy-3-methylbutanoate -> 3-Methyl-2-oxobutanoate + H2O in the cytosol. Dihydroxy-acid dehydratase (2,3-dihydroxy-3-methylbutanoate) (EC 4.2.1.9), encoded by k141_64_8.
- 3-Methyl-2-oxobutanoate + Acetyl-CoA + H2O -> 3-Carboxy-3-hydroxy-4-methylpentanoate + CoA + H+ in the cytosol. 2-isopropylmalate synthase (EC 2.3.3.13), encoded by k141_67_41.
- 2-Isopropylmaleate + H2O <-> 3-Carboxy-3-hydroxy-4-methylpentanoate in the cytosol. 2-isopropylmalate hydratase (EC 4.2.1.33), encoded by k141_205_7 or k141_67_39 or k141_67_40 or (k141_67_39 and k141_67_40).
- 2-Oxoglutarate + L-Valine <-> 3-Methyl-2-oxobutanoate + L-Glutamate in the cytosol. Valine transaminase (EC 2.6.1.42, 2.6.1.6), encoded by k141_195_60.
- 3-Methyl-2-oxobutanoate + L-Alanine <-> Pyruvate + L-Valine in the cytosol. Valine-pyruvate aminotransferase (EC 2.6.1.66), encoded by k141_5_5 or k141_75_14.
- 2-Oxobutanoate + H+ + Pyruvate -> (S)-2-Aceto-2-hydroxybutanoate + CO2 in the cytosol. 2-aceto-2-hydroxybutanoate synthase (EC 2.2.1.6), encoded by k141_213_8 or k141_213_9 or k141_240_23 or (k141_213_8 and k141_213_9) or (k141_213_8 and k141_240_23).
- (S)-2-Aceto-2-hydroxybutanoate + H+ + NADPH <-> (R)-2,3-Dihydroxy-3-methylpentanoate + NADP+ in the cytosol. Ketol-acid reductoisomerase (2-Acetolactate) (EC 1.1.1.86), encoded by k141_213_7.
- (R)-2,3-Dihydroxy-3-methylpentanoate -> (S)-3-Methyl-2-oxopentanoate + H2O in the cytosol. Dihydroxy-acid dehydratase (2,3-dihydroxy-3-methylpentanoate) (EC 4.2.1.9), encoded by k141_64_8.
- 2-Oxoglutarate + L-Isoleucine <-> (S)-3-Methyl-2-oxopentanoate + L-Glutamate in the cytosol. Isoleucine transaminase (EC 2.6.1.42), encoded by k141_195_60.
- 2-Oxoglutarate + L-Leucine <-> 4-Methyl-2-oxopentanoate + L-Glutamate in the cytosol. Leucine transaminase (EC 2.6.1.42, 2.6.1.6, 2.6.1.67), encoded by k141_195_60.
- H+ + 2 Pyruvate -> (S)-2-Acetolactate + CO2 in the cytosol. Acetolactate synthase (EC 2.2.1.6), encoded by k141_213_5 or k141_213_8 or k141_213_9 or k141_240_23 or (k141_213_8 and k141_213_9).
- (R)-2,3-Dihydroxy-3-methylbutanoate + NADP+ <-> (S)-2-Acetolactate + H+ + NADPH in the cytosol. Ketol-acid reductoisomerase (2,3-dihydroxy-3-methylbutanoate) (EC 1.1.1.383, 1.1.1.86), encoded by k141_213_7.
- 2 methylbutyraldehyde + NADH <-> H+ + Isobutanol + NAD+ in the cytosol. IBHH, encoded by k141_205_19 or k141_233_2.
- 3-Carboxy-2-hydroxy-4-methylpentanoate + NAD+ -> 3-Carboxy-4-methyl-2-oxopentanoate + H+ + NADH in the cytosol. 3-isopropylmalate dehydrogenase (EC 1.1.1.85), encoded by k141_205_8 or k141_67_38.
- 3-Carboxy-4-methyl-2-oxopentanoate + H+ -> 4-Methyl-2-oxopentanoate + CO2 in the cytosol. 2-Oxo-4-methyl-3-carboxypentanoate decarboxylation (EC 1.1.1.85), encoded by k141_195_60 or k141_205_8 or k141_67_38 (can also be spontaneous).
- 3-Carboxy-2-hydroxy-4-methylpentanoate <-> 2-Isopropylmaleate + H2O in the cytosol. 3-isopropylmalate dehydratase (EC 4.2.1.33), encoded by k141_205_7 or k141_67_39 or k141_67_40 or (k141_67_39 and k141_67_40).
- 2-Methyl-3-oxopropanoate + CoA + NAD+ -> CO2 + NADH + Propanoyl-CoA in the cytosol. Methylmalonate semialdehyde dehydrogenase (EC 1.2.1.27), encoded by k141_31_19.
- L-Threonine -> 2-Oxobutanoate + Ammonium in the cytosol. L-threonine deaminase (EC 4.3.1.19), encoded by k141_104_78 or k141_213_5 or k141_213_8 or k141_240_23.
- 2-Oxobutanoate + Hydroxy ethyl Thiamin diphosphate -> (S)-2-Aceto-2-hydroxybutanoate + Thiamine diphosphate in the cytosol. Isoleucine biosynthesi step i, encoded by k141_213_9 or (k141_213_8 and k141_213_9).

Genes: k141_213_8, k141_213_9, k141_240_23, k141_213_5, k141_64_8, k141_205_19, k141_233_2, k141_195_60, k141_205_8, k141_67_38, k141_205_7, k141_67_39, k141_67_40, k141_67_41, k141_213_7, k141_31_19, k141_104_78, k141_5_5, k141_75_14